Folate Metabolism in Senegalimassilia anaerobia JC110 type strain JC110
Subsystem of EMBL GEMs Senegalimassilia anaerobia JC110 type strain JC110, a genome-scale metabolic model of Senegalimassilia anaerobia JC110 type strain JC110. It holds 11 reactions and 7 genes.
The model file names no subsystems; reactions are grouped by the subsystem or pathway that their identifiers have in BiGG, VMH, KEGG or MetaCyc, so a group may be only a fragment of its pathway.

reaction | equation | compartment | EC | gene rule | PMID
FTHFLi: Formate-tetrahydrofolate ligase | ATP + Formate + 5,6,7,8-Tetrahydrofolate -> 10-Formyltetrahydrofolate + ADP + Phosphate | cytosol | 6.3.4.3 | SFHG_RS01300 [WP_042432480_1] | -
MTHFC: Methenyltetrahydrofolate cyclohydrolase | H2O + 5,10-Methenyltetrahydrofolate <-> 10-Formyltetrahydrofolate + H+ | cytosol | 3.5.4.9 | SFHG_RS01305 [WP_042432481_1] or SFHG_RS01310 [WP_042432482_1] | -
GCALDD: Glycolaldehyde dehydrogenase | Glycolaldehyde + H2O + NAD+ -> Glycolate + 2 H+ + NADH | cytosol | 1.2.1.21 | - | -
HPPK: 2-amino-4-hydroxy-6-hydroxymethyldihydropteridine diphosphokinase | ATP + 2 Amino 4 hydroxy 6 hydroxymethyl 7 8 dihydropteridine -> AMP + H+ + 2 Amino 4 hydroxy 6 hydroxymethyl 7 8 dihydropteridine diphosphate | cytosol | - | - | -
FOLD3: Dihydropteroate synthase | 4-Aminobenzoate + 2 Amino 4 hydroxy 6 hydroxymethyl 7 8 dihydropteridine diphosphate -> Dihydropteroate + Diphosphate | cytosol | 2.5.1.15 | folP [WP_042432468_1] | -
MTHFD: Methylenetetrahydrofolate dehydrogenase (NADP) | 5,10-Methylenetetrahydrofolate + NADP+ <-> 5,10-Methenyltetrahydrofolate + NADPH | cytosol | 1.5.1.5 | SFHG_RS01310 [WP_042432482_1] | -
THFAT: Tetrahydrofolate aminomethyltransferase | H2O + 5,10-Methenyltetrahydrofolate -> 5-Formyltetrahydrofolate + H+ | cytosol | 2.1.2.10 | glyA [WP_042435070_1] | -
FOMETRi: Aminomethyltransferase | 5-Formyltetrahydrofolate + H+ -> H2O + 5,10-Methenyltetrahydrofolate | cytosol | 2.1.2.10 | WP_081468905.1 | -
FTHFCL: 5 formethyltetrahydrofolate cyclo ligase | 5-Formyltetrahydrofolate + ATP -> ADP + 5,10-Methenyltetrahydrofolate + Phosphate | cytosol | 6.3.3.2 | WP_081468905.1 | -
MTHFR2: 5,10-methylenetetrahydrofolate reductase (NADH) | 2 H+ + 5,10-Methylenetetrahydrofolate + NADH -> 5-Methyltetrahydrofolate + NAD+ | cytosol | 1.5.1.20 | SFHG_RS03340 [WP_042433762_1] | -
MTHFR2_1: 5,10-methylenetetrahydrofolate reductase (NADH) | H+ + 5,10-Methylenetetrahydrofolate + NADH -> 5-Methyltetrahydrofolate + NAD+ | cytosol | 1.5.1.20 | SFHG_RS03340 [WP_042433762_1] | -

Genes: folP, WP_081468905.1, SFHG_RS01300, SFHG_RS01305, SFHG_RS01310, SFHG_RS03340, glyA